lane122s000517_bin.2.s (franciscozorrilla/soil_auxo): Vitamins and Cofactor Biosynthesis
Organism: an organism or community that the file does not name
6 reactions and 4 genes.
The model file names no subsystems; reactions are grouped by the subsystem or pathway that their identifiers have in BiGG, VMH, KEGG or MetaCyc, so a group may be only a fragment of its pathway.

1. Acyl Carrier Protein Synthase, EC 3.6.1.-
   CoA + H2O → 2 H+ + Pantetheine 4'-phosphate + Adenosine 3',5'-bisphosphate  (cytosol)
   Genes: NODE_10_length_208034_cov_68_149170_88

2. Adenosylcobinamide-phosphate synthase, EC 6.3.1.10
   Adenosyl-cobyric acid + 1-Aminopropan-2-ol + ATP → Adenosyl cobinamide + ADP + H+ + Phosphate  (cytosol)
   Genes: NODE_1_length_1116566_cov_69_660755_351

3. Hydroxymethylpyrimidine kinase (CTP)
   4-Amino-5-hydroxymethyl-2-methylpyrimidine + CTP → 4-Amino-2-methyl-5-phosphomethylpyrimidine + CDP + H+  (cytosol)
   Genes: NODE_3_length_535784_cov_72_801100_507

4. Hydroxymethylpyrimidine kinase (UTP)
   4-Amino-5-hydroxymethyl-2-methylpyrimidine + UTP → 4-Amino-2-methyl-5-phosphomethylpyrimidine + H+ + UDP  (cytosol)
   Genes: NODE_3_length_535784_cov_72_801100_507

5. Hydroxymethylpyrimidine kinase (GTP)
   4-Amino-5-hydroxymethyl-2-methylpyrimidine + GTP → 4-Amino-2-methyl-5-phosphomethylpyrimidine + GDP + H+  (cytosol)
   Genes: NODE_3_length_535784_cov_72_801100_507

6. Phosphopantothenate-cysteine ligase, EC 6.3.2.5
   D-4'-Phosphopantothenate + CTP + L-Cysteine → N-((R)-4-Phosphopantothenoyl)-L-cysteine + CDP + H+ + Phosphate  (cytosol)
   Genes: NODE_6_length_251609_cov_69_498104_178

Genes: NODE_10_length_208034_cov_68_149170_88, NODE_1_length_1116566_cov_69_660755_351, NODE_3_length_535784_cov_72_801100_507, NODE_6_length_251609_cov_69_498104_178